Biosynthesis of amino acids - Lachnospiraceae bacterium JLR.KK008
KEGG pathway lbp01230
Organism: Lachnospiraceae bacterium JLR.KK008 (Prokaryotes > Bacteria > Clostridia > unclassified Lachnospiraceae)
The steps and any description are KEGG's general ones. This genome's genes are matched to them by orthology.
Only part of this genome's gene assignments is listed here.
Class: Pathway map

This map presents a modular architecture of the biosynthesis pathways of twenty amino acids, which may be viewed as consisting of the core part and its extensions. The core part is the KEGG module for conversion of three-carbon compounds from glyceraldehyde-3P to pyruvate, together with the pathways around serine and glycine. This KEGG module is the most conserved one in the KEGG MODULE database and is found in almost all the completely sequenced genomes. The extensions are the pathways containing the reaction modules RM001, RM033, RM032, and RM002 for biosynthesis of branched-chain amino acids (left) and basic amino acids (bottom), and the pathways for biosynthesis of histidine and aromatic amino acids (top right). It is interesting to note that the so-called essential amino acids that cannot be synthesized in human and other organisms generally appear in these extensions. Furthermore, the bottom extension of basic amino acids appears to be most divergent containing multiple pathways for lysine biosynthesis and multiple gene sets for arginine biosynthesis.

Valine/isoleucine biosynthesis, pyruvate => valine / 2-oxobutanoate => isoleucine (module M00019, complete in this genome)
(1) Pyruvate => (S)-2-Acetolactate. (S)-2-Acetolactate + CO2 <=> 2 Pyruvate (R00226, EC 2.2.1.6). Catalysed by acetolactate synthase I/II/III large subunit: V1224_13000; acetolactate synthase I/III small subunit: ilvN (V1224_09030), ilvN (V1224_09035).
(2) (S)-2-Acetolactate <=> 3-Hydroxy-3-methyl-2-oxobutanoic acid (R05071, EC 1.1.1.86). Catalysed by ketol-acid reductoisomerase: ilvC (V1224_09025).
(3) 3-Hydroxy-3-methyl-2-oxobutanoic acid => (R)-2,3-Dihydroxy-3-methylbutanoate. (R)-2,3-Dihydroxy-3-methylbutanoate + NADP+ <=> 3-Hydroxy-3-methyl-2-oxobutanoic acid + NADPH + H+ (R04440, EC 1.1.1.86). Catalysed by ketol-acid reductoisomerase: ilvC.
Alternative to steps 2-3: (S)-2-Acetolactate => (R)-2,3-Dihydroxy-3-methylbutanoate. (R)-2,3-Dihydroxy-3-methylbutanoate + NADP+ <=> (S)-2-Acetolactate + NADPH + H+ (R04439, EC 1.1.1.86). Catalysed by ketol-acid reductoisomerase: ilvC.
(4) (R)-2,3-Dihydroxy-3-methylbutanoate => 3-Methyl-2-oxobutanoic acid. (R)-2,3-Dihydroxy-3-methylbutanoate <=> 3-Methyl-2-oxobutanoic acid + H2O (R04441, EC 4.2.1.9). Catalysed by dihydroxy-acid dehydratase: ilvD (V1224_03710), ilvD (V1224_08995).
(5) 3-Methyl-2-oxobutanoic acid <=> L-Valine. Reaction R01214.
(6) New starting compound: 2-Oxobutanoate => (S)-2-Aceto-2-hydroxybutanoate. Pyruvate + 2-Oxobutanoate <=> (S)-2-Aceto-2-hydroxybutanoate + CO2 (R08648, EC 2.2.1.6). Catalysed by acetolactate synthase I/II/III large subunit: V1224_13000; acetolactate synthase I/III small subunit: ilvN.
(7) (S)-2-Aceto-2-hydroxybutanoate <=> (R)-3-Hydroxy-3-methyl-2-oxopentanoate (R05069, EC 1.1.1.86). Catalysed by ketol-acid reductoisomerase: ilvC.
(8) (R)-3-Hydroxy-3-methyl-2-oxopentanoate => (R)-2,3-Dihydroxy-3-methylpentanoate. (R)-2,3-Dihydroxy-3-methylpentanoate + NADP+ <=> (R)-3-Hydroxy-3-methyl-2-oxopentanoate + NADPH + H+ (R05068, EC 1.1.1.86). Catalysed by ketol-acid reductoisomerase: ilvC.
(9) (R)-2,3-Dihydroxy-3-methylpentanoate => (S)-3-Methyl-2-oxopentanoic acid. (R)-2,3-Dihydroxy-3-methylpentanoate <=> (S)-3-Methyl-2-oxopentanoic acid + H2O (R05070, EC 4.2.1.9). Catalysed by dihydroxy-acid dehydratase: ilvD.
(10) (S)-3-Methyl-2-oxopentanoic acid <=> L-Isoleucine. Reaction R02199.

Lysine biosynthesis, DAP aminotransferase pathway, aspartate => lysine (module M00527, complete in this genome)
(1) L-Aspartate => 4-Phospho-L-aspartate. ATP + L-Aspartate <=> ADP + 4-Phospho-L-aspartate (R00480, EC 2.7.2.4). Catalysed by aspartate kinase: V1224_04705.
(2) 4-Phospho-L-aspartate => L-Aspartate 4-semialdehyde. L-Aspartate 4-semialdehyde + Orthophosphate + NADP+ <=> 4-Phospho-L-aspartate + NADPH + H+ (R02291, EC 1.2.1.11). Catalysed by aspartate-semialdehyde dehydrogenase: asd (V1224_09115).
(3) L-Aspartate 4-semialdehyde => (2S,4S)-4-Hydroxy-2,3,4,5-tetrahydrodipicolinate. L-Aspartate 4-semialdehyde + Pyruvate <=> (2S,4S)-4-Hydroxy-2,3,4,5-tetrahydrodipicolinate + H2O (R10147, EC 4.3.3.7). Catalysed by 4-hydroxy-tetrahydrodipicolinate synthase: dapA (V1224_05360).
(4) (2S,4S)-4-Hydroxy-2,3,4,5-tetrahydrodipicolinate => 2,3,4,5-Tetrahydrodipicolinate. 2,3,4,5-Tetrahydrodipicolinate + NAD+ + H2O <=> (2S,4S)-4-Hydroxy-2,3,4,5-tetrahydrodipicolinate + NADH + H+ (R04198, EC 1.17.1.8). Catalysed by 4-hydroxy-tetrahydrodipicolinate reductase: dapB (V1224_05375). Alternatively: 2,3,4,5-Tetrahydrodipicolinate + NADP+ + H2O <=> (2S,4S)-4-Hydroxy-2,3,4,5-tetrahydrodipicolinate + NADPH + H+ (R04199, EC 1.17.1.8). Catalysed by 4-hydroxy-tetrahydrodipicolinate reductase: dapB.
(5) 2,3,4,5-Tetrahydrodipicolinate => LL-2,6-Diaminoheptanedioate. Reaction R07613.
(6) LL-2,6-Diaminoheptanedioate <=> meso-2,6-Diaminoheptanedioate (R02735, EC 5.1.1.7). Catalysed by diaminopimelate epimerase: dapF (V1224_03115).
(7) meso-2,6-Diaminoheptanedioate => L-Lysine. Reaction R00451.

Glycolysis, core module involving three-carbon compounds (module M00002, complete in this genome)
(1) Glycerone phosphate <=> D-Glyceraldehyde 3-phosphate. Reaction R01015.
(2) D-Glyceraldehyde 3-phosphate <=> 3-Phospho-D-glyceroyl phosphate. D-Glyceraldehyde 3-phosphate + Orthophosphate + NAD+ <=> 3-Phospho-D-glyceroyl phosphate + NADH + H+ (R01061, EC 1.2.1.12). Catalysed by glyceraldehyde 3-phosphate dehydrogenase (phosphorylating): gap (V1224_10700).
(3) 3-Phospho-D-glyceroyl phosphate <=> 3-Phospho-D-glycerate. Reaction R01512.
(4) 3-Phospho-D-glycerate <=> 2-Phospho-D-glycerate. 2-Phospho-D-glycerate <=> 3-Phospho-D-glycerate (R01518, EC 5.4.2.12). Catalysed by 2,3-bisphosphoglycerate-independent phosphoglycerate mutase: gpmI (V1224_07005).
(5) 2-Phospho-D-glycerate <=> Phosphoenolpyruvate. 2-Phospho-D-glycerate <=> Phosphoenolpyruvate + H2O (R00658, EC 4.2.1.11). Catalysed by enolase 1/2/3: eno (V1224_07030).
(6) Phosphoenolpyruvate => Pyruvate. ATP + Pyruvate <=> ADP + Phosphoenolpyruvate (R00200, EC 2.7.1.40). Catalysed by pyruvate kinase: pyk (V1224_00100).

Cysteine biosynthesis, serine => cysteine (module M00021, complete in this genome)
(1) L-Serine => O-Acetyl-L-serine. L-Serine + Acetyl-CoA <=> O-Acetyl-L-serine + CoA (R00586, EC 2.3.1.30). Catalysed by serine O-acetyltransferase: epsC (V1224_06600).
(2) O-Acetyl-L-serine + Hydrogen sulfide => L-Cysteine. O-Acetyl-L-serine + Hydrogen sulfide <=> L-Cysteine + Acetate (R00897, EC 2.5.1.47). Catalysed by cysteine synthase: cysK (V1224_11555).

Proline biosynthesis, glutamate => proline (module M00015, complete in this genome)
(1) L-Glutamate => L-Glutamyl 5-phosphate. ATP + L-Glutamate <=> ADP + L-Glutamyl 5-phosphate (R00239, EC 2.7.2.11). Catalysed by glutamate 5-kinase: proB (V1224_08805).
(2) L-Glutamyl 5-phosphate => L-Glutamate 5-semialdehyde. Reaction R03313.
(3) L-Glutamate 5-semialdehyde => (S)-1-Pyrroline-5-carboxylate. L-Glutamate 5-semialdehyde <=> (S)-1-Pyrroline-5-carboxylate + H2O (R03314). Non-enzymatic.
(4) (S)-1-Pyrroline-5-carboxylate => L-Proline. L-Proline + NADP+ <=> (S)-1-Pyrroline-5-carboxylate + NADPH + H+ (R01251, EC 1.5.1.2). Catalysed by pyrroline-5-carboxylate reductase: proC (V1224_01545).

Histidine biosynthesis, PRPP => histidine (module M00026, partly present)
(1) 5-Phospho-alpha-D-ribose 1-diphosphate => 1-(5-Phospho-D-ribosyl)-ATP. 1-(5-Phospho-D-ribosyl)-ATP + Diphosphate <=> ATP + 5-Phospho-alpha-D-ribose 1-diphosphate (R01071, EC 2.4.2.17). Catalysed by ATP phosphoribosyltransferase: hisG (V1224_08495); ATP phosphoribosyltransferase regulatory subunit: hisZ (V1224_08490).
(2) 1-(5-Phospho-D-ribosyl)-ATP => Phosphoribosyl-AMP. Reaction R04035.
(3) Phosphoribosyl-AMP => 5-(5-Phospho-D-ribosylaminoformimino)-1-(5-phosphoribosyl)-imidazole-4-carboxamide. Reaction R04037.
(4) 5-(5-Phospho-D-ribosylaminoformimino)-1-(5-phosphoribosyl)-imidazole-4-carboxamide <=> N-(5'-Phospho-D-1'-ribulosylformimino)-5-amino-1-(5''-phospho-D-ribosyl)-4-imidazolecarboxamide (R04640, EC 5.3.1.16). Catalysed by phosphoribosylformimino-5-aminoimidazole carboxamide ribotide isomerase: hisA (V1224_05390).
(5) N-(5'-Phospho-D-1'-ribulosylformimino)-5-amino-1-(5''-phospho-D-ribosyl)-4-imidazolecarboxamide => D-erythro-1-(Imidazol-4-yl)glycerol 3-phosphate. N-(5'-Phospho-D-1'-ribulosylformimino)-5-amino-1-(5''-phospho-D-ribosyl)-4-imidazolecarboxamide + L-Glutamine <=> D-erythro-1-(Imidazol-4-yl)glycerol 3-phosphate + 1-(5'-Phosphoribosyl)-5-amino-4-imidazolecarboxamide + L-Glutamate (R04558, EC 4.3.2.10). Catalysed by imidazole glycerol-phosphate synthase subunit HisF: hisF (V1224_07165), hisIE (V1224_08505); imidazole glycerol-phosphate synthase subunit HisH: hisH (V1224_07160).
(6) D-erythro-1-(Imidazol-4-yl)glycerol 3-phosphate => 3-(Imidazol-4-yl)-2-oxopropyl phosphate. D-erythro-1-(Imidazol-4-yl)glycerol 3-phosphate <=> 3-(Imidazol-4-yl)-2-oxopropyl phosphate + H2O (R03457, EC 4.2.1.19). Catalysed by imidazoleglycerol-phosphate dehydratase: hisB (V1224_07385).
(7) 3-(Imidazol-4-yl)-2-oxopropyl phosphate => L-Histidinol phosphate. L-Histidinol phosphate + 2-Oxoglutarate <=> 3-(Imidazol-4-yl)-2-oxopropyl phosphate + L-Glutamate (R03243, EC 2.6.1.9). Catalysed by histidinol-phosphate aminotransferase: hisC (V1224_03075).
(8) L-Histidinol phosphate => L-Histidinol. Reaction R03013.
(9) L-Histidinol => L-Histidinal. L-Histidinol + NAD+ <=> L-Histidinal + NADH + H+ (R03012, EC 1.1.1.23). Catalysed by histidinol dehydrogenase: hisD (V1224_08500).
(10) L-Histidinal => L-Histidine. L-Histidinal + H2O + NAD+ <=> L-Histidine + NADH + H+ (R01163, EC 1.1.1.23). Catalysed by histidinol dehydrogenase: hisD.

Phenylalanine biosynthesis, chorismate => phenylpyruvate => phenylalanine (module M00024, partly present)
(1) Chorismate <=> Prephenate (R01715, EC 5.4.99.5). Catalysed by chorismate mutase: V1224_04690; chorismate mutase / prephenate dehydratase: pheA (V1224_06880).
(2) Prephenate => Phenylpyruvate. Prephenate <=> Phenylpyruvate + H2O + CO2 (R01373, EC 4.2.1.51). Catalysed by chorismate mutase / prephenate dehydratase: pheA.
(3) Phenylpyruvate => L-Phenylalanine. L-Phenylalanine + 2-Oxoglutarate <=> Phenylpyruvate + L-Glutamate (R00694, EC 2.6.1.9). Catalysed by histidinol-phosphate aminotransferase: hisC.

Pentose phosphate pathway, non-oxidative phase, fructose-6P => ribose-5P (module M00007, partly present)
(1) D-Fructose 6-phosphate + D-Glyceraldehyde 3-phosphate <=> D-Erythrose 4-phosphate + D-Xylulose 5-phosphate (R01067, EC 2.2.1.1). Catalysed by transketolase: V1224_10550, V1224_12610, V1224_12615.
(2) D-Erythrose 4-phosphate + D-Fructose 6-phosphate <=> Sedoheptulose 7-phosphate + D-Glyceraldehyde 3-phosphate. Reaction R08575.
(3) Sedoheptulose 7-phosphate + D-Glyceraldehyde 3-phosphate <=> D-Ribose 5-phosphate + D-Xylulose 5-phosphate (R01641, EC 2.2.1.1). Catalysed by transketolase: V1224_10550, V1224_12610, V1224_12615.
(4) D-Xylulose 5-phosphate <=> D-Ribulose 5-phosphate. Reaction R01529.
(5) D-Ribulose 5-phosphate <=> D-Ribose 5-phosphate. D-Ribose 5-phosphate <=> D-Ribulose 5-phosphate (R01056, EC 5.3.1.6). Catalysed by ribose 5-phosphate isomerase B: rpiB (V1224_00530), rpiB (V1224_14730).

Isoleucine biosynthesis, pyruvate => 2-oxobutanoate (module M00535, partly present)
(1) Pyruvate => (R)-2-Methylmalate. Reaction R07399.
(2) (R)-2-Methylmalate => 2-Methylmaleate. (R)-2-Methylmalate <=> 2-Methylmaleate + H2O (R03896, EC 4.2.1.35). Catalysed by 3-isopropylmalate/(R)-2-methylmalate dehydratase large subunit: leuC (V1224_08205); 3-isopropylmalate/(R)-2-methylmalate dehydratase small subunit: leuD (V1224_08210).
(3) 2-Methylmaleate => D-erythro-3-Methylmalate. 2-Methylmaleate + H2O <=> D-erythro-3-Methylmalate (R03898, EC 4.2.1.35). Catalysed by 3-isopropylmalate/(R)-2-methylmalate dehydratase large subunit: leuC; 3-isopropylmalate/(R)-2-methylmalate dehydratase small subunit: leuD.
(4) D-erythro-3-Methylmalate => 2-Oxobutanoate. 2-Oxobutanoate + CO2 + NADH + H+ <=> D-erythro-3-Methylmalate + NAD+ (R00994, EC 1.1.1.85). Catalysed by 3-isopropylmalate dehydrogenase: leuB (V1224_09000).

Arginine biosynthesis, ornithine => arginine (module M00844, partly present)
(1) Carbamoyl phosphate + L-Ornithine => L-Citrulline. Carbamoyl phosphate + L-Ornithine <=> Orthophosphate + L-Citrulline (R01398, EC 2.1.3.3). Catalysed by ornithine carbamoyltransferase: argF (V1224_01565).
(2) L-Citrulline + L-Aspartate => N-(L-Arginino)succinate. Reaction R01954.
(3) N-(L-Arginino)succinate => L-Arginine + Fumarate. N-(L-Arginino)succinate <=> Fumarate + L-Arginine (R01086, EC 4.3.2.1). Catalysed by argininosuccinate lyase: argH (V1224_09120).

Further reactions
L-Homoserine => O-Succinyl-L-homoserine. Succinyl-CoA + L-Homoserine <=> CoA + O-Succinyl-L-homoserine (R01777, EC 2.3.1.46). Catalysed by homoserine O-succinyltransferase/O-acetyltransferase: metA (V1224_10045).
N-Acetyl-L-glutamate => N-Acetyl-L-glutamate 5-phosphate. ATP + N-Acetyl-L-glutamate <=> ADP + N-Acetyl-L-glutamate 5-phosphate (R02649, EC 2.7.2.8). Catalysed by acetylglutamate kinase: argB (V1224_05790).
N-Acetyl-L-glutamate 5-phosphate => N-Acetyl-L-glutamate 5-semialdehyde. N-Acetyl-L-glutamate 5-semialdehyde + Orthophosphate + NADP+ <=> N-Acetyl-L-glutamate 5-phosphate + NADPH + H+ (R03443, EC 1.2.1.38). Catalysed by N-acetyl-gamma-glutamyl-phosphate reductase: argC (V1224_05770).
2-Dehydro-3-deoxy-D-arabino-heptonate 7-phosphate => 3-Dehydroquinate. 2-Dehydro-3-deoxy-D-arabino-heptonate 7-phosphate <=> 3-Dehydroquinate + Orthophosphate (R03083, EC 4.2.3.4). Catalysed by 3-dehydroquinate synthase: aroB (V1224_08685).
3-Dehydroquinate => 3-Dehydroshikimate. 3-Dehydroquinate <=> 3-Dehydroshikimate + H2O (R03084, EC 4.2.1.10). Catalysed by 3-dehydroquinate dehydratase II: aroQ (V1224_11095).
Shikimate 3-phosphate => 5-O-(1-Carboxyvinyl)-3-phosphoshikimate. Phosphoenolpyruvate + Shikimate 3-phosphate <=> Orthophosphate + 5-O-(1-Carboxyvinyl)-3-phosphoshikimate (R03460, EC 2.5.1.19). Catalysed by 3-phosphoshikimate 1-carboxyvinyltransferase: aroA (V1224_09585).
5-O-(1-Carboxyvinyl)-3-phosphoshikimate => Chorismate. 5-O-(1-Carboxyvinyl)-3-phosphoshikimate <=> Chorismate + Orthophosphate (R01714, EC 4.2.3.5). Catalysed by chorismate synthase: aroC (V1224_09020).
L-Threonine => 2-Oxobutanoate. L-Threonine <=> 2-Oxobutanoate + Ammonia (R00996, EC 4.3.1.19). Catalysed by threonine dehydratase: ilvA (V1224_07350).
L-Methionine => S-Adenosyl-L-methionine. Orthophosphate + Diphosphate + S-Adenosyl-L-methionine <=> ATP + L-Methionine + H2O (R00177, EC 2.5.1.6). Catalysed by S-adenosylmethionine synthetase: metK (V1224_01525).
1-(2-Carboxyphenylamino)-1-deoxy-D-ribulose 5-phosphate => Indoleglycerol phosphate. 1-(2-Carboxyphenylamino)-1-deoxy-D-ribulose 5-phosphate <=> Indoleglycerol phosphate + CO2 + H2O (R03508, EC 4.1.1.48). Catalysed by indole-3-glycerol phosphate synthase: trpC (V1224_11855).
Indoleglycerol phosphate => L-Tryptophan. L-Serine + Indoleglycerol phosphate <=> L-Tryptophan + D-Glyceraldehyde 3-phosphate + H2O (R02722, EC 4.2.1.20). Catalysed by tryptophan synthase alpha chain: trpA (V1224_11840).
O-Phospho-L-homoserine => L-Threonine. O-Phospho-L-homoserine + H2O <=> L-Threonine + Orthophosphate (R01466, EC 4.2.3.1). Catalysed by threonine synthase: thrC (V1224_07430).
D-Fructose 6-phosphate <=> D-Fructose 1,6-bisphosphate. ATP + D-Fructose 6-phosphate <=> ADP + D-Fructose 1,6-bisphosphate (R00756, EC 2.7.1.11). Catalysed by 6-phosphofructokinase 1: pfkA (V1224_01535); ATP-dependent phosphofructokinase / diphosphate-dependent phosphofructokinase: V1224_00535.
3-Phosphonooxypyruvate <=> O-Phospho-L-serine. O-Phospho-L-serine + 2-Oxoglutarate <=> 3-Phosphonooxypyruvate + L-Glutamate (R04173, EC 2.6.1.52). Catalysed by phosphoserine aminotransferase: serC (V1224_08985).
3-(4-Hydroxyphenyl)pyruvate => L-Tyrosine. L-Tyrosine + 2-Oxoglutarate <=> 3-(4-Hydroxyphenyl)pyruvate + L-Glutamate (R00734, EC 2.6.1.9). Catalysed by histidinol-phosphate aminotransferase: hisC.
L-Arogenate => L-Phenylalanine. L-Arogenate <=> L-Phenylalanine + H2O + CO2 (R00691, EC 4.2.1.51). Catalysed by chorismate mutase / prephenate dehydratase: pheA.
3-Methyl-2-oxobutanoic acid => alpha-Isopropylmalate. alpha-Isopropylmalate + CoA <=> Acetyl-CoA + 3-Methyl-2-oxobutanoic acid + H2O (R01213, EC 2.3.3.13). Catalysed by 2-isopropylmalate synthase: leuA (V1224_13735).
alpha-Isopropylmalate => (2R,3S)-3-Isopropylmalate. (2R,3S)-3-Isopropylmalate <=> alpha-Isopropylmalate (R10170, EC 4.2.1.33). Catalysed by 3-isopropylmalate/(R)-2-methylmalate dehydratase large subunit: leuC; 3-isopropylmalate/(R)-2-methylmalate dehydratase small subunit: leuD.
(2R,3S)-3-Isopropylmalate => 4-Methyl-2-oxopentanoate. (2R,3S)-3-Isopropylmalate + NAD+ <=> 4-Methyl-2-oxopentanoate + CO2 + NADH + H+ (R10052, EC 1.1.1.85). Catalysed by 3-isopropylmalate dehydrogenase: leuB.
L-Aspartate => L-Asparagine. ATP + L-Aspartate + Ammonia <=> AMP + Diphosphate + L-Asparagine (R00483, EC 6.3.1.1). Catalysed by aspartate--ammonia ligase: asnA (V1224_11630).
L-Aspartate => L-Asparagine. ATP + L-Aspartate + L-Glutamine + H2O <=> AMP + Diphosphate + L-Asparagine + L-Glutamate (R00578, EC 6.3.5.4). Catalysed by asparagine synthase (glutamine-hydrolysing): asnB (V1224_13260).
L-Glutamine => L-Glutamate. 2 L-Glutamate + NADP+ <=> L-Glutamine + 2-Oxoglutarate + NADPH + H+ (R00114, EC 1.4.1.13). Catalysed by glutamate synthase (NADPH) large chain: gltB (V1224_03770).
Glycine <=> L-Serine. 5,10-Methylenetetrahydrofolate + Glycine + H2O <=> Tetrahydrofolate + L-Serine (R00945, EC 2.1.2.1). Catalysed by glycine hydroxymethyltransferase: glyA (V1224_04650).
L-Serine => Pyruvate. L-Serine <=> Pyruvate + Ammonia (R00220, EC 4.3.1.19). Catalysed by threonine dehydratase: ilvA.
(S)-1-Pyrroline-5-carboxylate => L-Proline. L-Proline + NAD+ <=> (S)-1-Pyrroline-5-carboxylate + NADH + H+ (R01248, EC 1.5.1.2). Catalysed by pyrroline-5-carboxylate reductase: proC.
O-Phospho-L-serine => L-Cysteine. O-Phospho-L-serine + Hydrogen sulfide <=> L-Cysteine + Orthophosphate (R07274, EC 2.5.1.47). Catalysed by cysteine synthase: cysK.
L-Histidinol => L-Histidine. L-Histidinol + 2 NAD+ + H2O <=> L-Histidine + 2 NADH + 2 H+ (R01158, EC 1.1.1.23). Catalysed by histidinol dehydrogenase: hisD.

Modules complete in this genome
Lysine biosynthesis, DAP aminotransferase pathway, aspartate => lysine (M00527)
Valine/isoleucine biosynthesis, pyruvate => valine / 2-oxobutanoate => isoleucine (M00019)
Cysteine biosynthesis, serine => cysteine (M00021)
Ornithine biosynthesis, glutamate => ornithine (M00028)
Glycolysis, core module involving three-carbon compounds (M00002)
Proline biosynthesis, glutamate => proline (M00015)
Isoleucine biosynthesis, threonine => 2-oxobutanoate => isoleucine (M00570)
Leucine biosynthesis, 2-oxoisovalerate => 2-oxoisocaproate (M00432)
